. (ModelSEED/MicrobiomeNotebooks): Thiamine metabolism
Organism: Parabacteroides johnsonii DSM 18315
8 reactions and 7 genes.
The model file names no subsystems; reactions are grouped by the subsystem or pathway that their identifiers have in BiGG, VMH, KEGG or MetaCyc, so a group may be only a fragment of its pathway.

1. ATP:4-amino-5-hydroxymethyl-2-methylpyrimidine 5-phosphotransferase, EC 2.7.1.49
   ATP + Toxopyrimidine => ADP + H+ + 4-Amino-5-phosphomethyl-2-methylpyrimidine  (cytosol)
   Genes: HENFFC_06245

2. ATP:4-amino-2-methyl-5-phosphomethylpyrimidine phosphotransferase, EC 2.7.4.7
   ATP + H+ + 4-Amino-5-phosphomethyl-2-methylpyrimidine => ADP + 4-Amino-2-methyl-5-diphosphomethylpyrimidine  (cytosol)
   Genes: HENFFC_06245

3. 2-methyl-4-amino-5-hydroxymethylpyrimidine-diphosphate:4-methyl-5-(2-phosphoethyl)-thiazole 2-methyl-4-aminopyridine-5-methenyltransferase, EC 2.5.1.3
   4-Methyl-5--2-phosphoethyl-thiazole + 4-Amino-2-methyl-5-diphosphomethylpyrimidine => PPi + Thiamine phosphate  (cytosol)
   Genes: HENFFC_06235 or HENFFC_06240

4. ATP:thiamin-phosphate phosphotransferase, EC 2.7.4.16
   ATP + H+ + Thiamine phosphate => ADP + TPP  (cytosol)
   Genes: HENFFC_12960

5. thiamine-phosphate diphosphorylase, EC 2.5.1.3
   2 H+ + 4-Amino-2-methyl-5-diphosphomethylpyrimidine + 2-(2-Carboxy-4-methylthiazol-5-yl)ethyl phosphate => CO2 + PPi + Thiamine phosphate  (cytosol)
   Genes: HENFFC_06235 or HENFFC_06240

6. ATP:thiamine diphosphotransferase, EC 2.7.6.2
   ATP + Thiamin => AMP + TPP + H+  (cytosol)
   Genes: HENFFC_18515 or HENFFC_18515

7. 1-Deoxy-D-xylulose-5-phosphate pyruvate-lyase (carboxylating), EC 2.2.1.7
   Pyruvate + H+ + Glyceraldehyde3-phosphate => CO2 + 1-deoxy-D-xylulose5-phosphate  (cytosol)
   Genes: HENFFC_00585

8. thiC (gene name), EC 4.1.99.17
   S-Adenosyl-L-methionine + AIR => Formate + L-Methionine + H+ + CO + 4-Amino-5-phosphomethyl-2-methylpyrimidine + 5'-Deoxyadenosine  (cytosol)
   Genes: HENFFC_06230

Genes: HENFFC_06235, HENFFC_06240, HENFFC_06245, HENFFC_18515, HENFFC_00585, HENFFC_12960, HENFFC_06230